Cardiolipin Biosynthesis CL(a-13:0/19:0/21:0/22:0) (SMP0709929)

Organism: Rattus norvegicus
Category: Metabolite Pathway / Metabolic
Propagated by homology from SMP0245354

Description:
Cardiolipin (CL) is an important component of the inner mitochondrial membrane where it constitutes about 20% of the total lipid composition. It is essential for the optimal function of numerous enzymes that are involved in mitochondrial energy metabolism (Wikipedia). Cardiolipin biosynthesis occurs mainly in the mitochondria, but there also exists an alternative synthesis route for CDP-diacylglycerol that takes place in the endoplasmic reticulum. This second route may supplement this pathway. All membrane-localized enzymes are coloured dark green in the image. First, dihydroxyacetone phosphate (or glycerone phosphate) from glycolysis is used by the cytosolic enzyme glycerol-3-phosphate dehydrogenase [NAD(+)] to synthesize sn-glycerol 3-phosphate. Second, the mitochondrial outer membrane enzyme glycerol-3-phosphate acyltransferase esterifies an acyl-group to the sn-1 position of sn-glycerol 3-phosphate to form 1-acyl-sn-glycerol 3-phosphate (lysophosphatidic acid or LPA). Third, the enzyme 1-acyl-sn-glycerol-3-phosphate acyltransferase converts LPA into phosphatidic acid (PA or 1,2-diacyl-sn-glycerol 3-phosphate) by esterifying an acyl-group to the sn-2 position of the glycerol backbone. PA is then transferred to the inner mitochondrial membrane to continue cardiolipin synthesis. Fourth, magnesium-dependent phosphatidate cytidylyltransferase catalyzes the conversion of PA into CDP-diacylglycerol. Fifth, CDP-diacylglycerol--glycerol-3-phosphate 3-phosphatidyltransferase synthesizes phosphatidylglycerophosphate (PGP). Sixth, phosphatidylglycerophosphatase and protein-tyrosine phosphatase dephosphorylates PGP to form phosphatidylglycerol (PG). Last, cardiolipin synthase catalyzes the synthesis of cardiolipin by transferring a phosphatidyl group from a second CDP-diacylglycerol to PG. It requires a divalent metal cation cofactor.

References:
PMID 15057822, PMID 22673903, PMID 15489334, PMID 15632090